Cardiolipin Biosynthesis CL(22:6(4Z,7Z,10Z,13Z,16Z,19Z)/18:0/22:5(4Z,7Z,10Z,13Z,16Z)/22:5(7Z,10Z,13Z,16Z,19Z)) (SMP0239397)

Organism: Homo sapiens
Category: Metabolite Pathway / Metabolic

Summary:
Cardiolipin (CL) is an important component of the inner mitochondrial membrane where it constitutes about 20% of the total lipid composition. It is essential for the optimal function of numerous enzymes that are involved in mitochondrial energy metabolism (Wikipedia). Cardiolipin biosynthesis occurs mainly in the mitochondria, but there also exists an alternative synthesis route for CDP-diacylglycerol that takes place in the endoplasmic reticulum. This second route may supplement this pathway. All membrane-localized enzymes are coloured dark green in the image. First, dihydroxyacetone phosphate (or glycerone phosphate) from glycolysis is used by the cytosolic enzyme glycerol-3-phosphate dehydrogenase [NAD(+)] to synthesize sn-glycerol 3-phosphate. Second, the mitochondrial outer membrane enzyme glycerol-3-phosphate acyltransferase esterifies an acyl-group to the sn-1 position of sn-glycerol 3-phosphate to form 1-acyl-sn-glycerol 3-phosphate (lysophosphatidic acid or LPA). Third, the enzyme 1-acyl-sn-glycerol-3-phosphate acyltransferase converts LPA into phosphatidic acid (PA or 1,2-diacyl-sn-glycerol 3-phosphate) by esterifying an acyl-group to the sn-2 position of the glycerol backbone. PA is then transferred to the inner mitochondrial membrane to continue cardiolipin synthesis. Fourth, magnesium-dependent phosphatidate cytidylyltransferase catalyzes the conversion of PA into CDP-diacylglycerol. Fifth, CDP-diacylglycerol--glycerol-3-phosphate 3-phosphatidyltransferase synthesizes phosphatidylglycerophosphate (PGP). Sixth, phosphatidylglycerophosphatase and protein-tyrosine phosphatase dephosphorylates PGP to form phosphatidylglycerol (PG). Last, cardiolipin synthase catalyzes the synthesis of cardiolipin by transferring a phosphatidyl group from a second CDP-diacylglycerol to PG. It requires a divalent metal cation cofactor.

Proteins:
Glycerol-3-phosphate dehydrogenase [NAD(+)], cytoplasmic (GPD1, P21695); 1-Acyl-sn-glycerol-3-phosphate acyltransferase epsilon (AGPAT5, Q9NUQ2); Phosphatidate cytidylyltransferase 2 (CDS2, O95674); CDP-diacylglycerol--glycerol-3-phosphate 3-phosphatidyltransferase, mitochondrial (PGS1, Q32NB8); Phosphatidylglycerophosphatase and protein-tyrosine phosphatase 1 (PTPMT1, Q8WUK0); Cardiolipin synthase (CRLS1, Q9UJA2); Glycerol-3-phosphate acyltransferase

Genes in the diagram:
GPAM

Metabolites:
CDP-DG(22:5(4Z,7Z,10Z,13Z,16Z)/22:5(7Z,10Z,13Z,16Z,19Z)); CDP-DG(22:6(4Z,7Z,10Z,13Z,16Z,19Z)/18:0); Coenzyme A; Cytidine monophosphate; Cytidine triphosphate; Dihydroxyacetone phosphate; Docosahexaenoyl-CoA; Glycerol 3-phosphate; Hydrogen Ion; LysoPA(22:6(4Z,7Z,10Z,13Z,16Z,19Z)/0:0); NAD; NADH; PA(22:6(4Z,7Z,10Z,13Z,16Z,19Z)/18:0); PG(16:0/16:0); PGP(22:6(4Z,7Z,10Z,13Z,16Z,19Z)/18:0); Phosphate; Pyrophosphate; Stearoyl-CoA; Water

Reactions among these elements:
1. Dihydroxyacetone phosphate + NADH => Glycerol 3-phosphate + NAD; enzyme: Glycerol-3-phosphate dehydrogenase [NAD(+)], cytoplasmic (GPD1)
2. Docosahexaenoyl-CoA + Glycerol 3-phosphate => Coenzyme A + LysoPA(22:6(4Z,7Z,10Z,13Z,16Z,19Z)/0:0); enzyme: Glycerol-3-phosphate acyltransferase (GPAM)
3. LysoPA(22:6(4Z,7Z,10Z,13Z,16Z,19Z)/0:0) + Stearoyl-CoA => PA(22:6(4Z,7Z,10Z,13Z,16Z,19Z)/18:0) + Coenzyme A; enzyme: 1-Acyl-sn-glycerol-3-phosphate acyltransferase epsilon (AGPAT5)
4. Cytidine triphosphate + PA(22:6(4Z,7Z,10Z,13Z,16Z,19Z)/18:0) => Pyrophosphate + CDP-DG(22:6(4Z,7Z,10Z,13Z,16Z,19Z)/18:0); enzyme: Phosphatidate cytidylyltransferase 2 (CDS2)
5. CDP-DG(22:6(4Z,7Z,10Z,13Z,16Z,19Z)/18:0) + Glycerol 3-phosphate => PGP(22:6(4Z,7Z,10Z,13Z,16Z,19Z)/18:0) + Cytidine monophosphate; enzyme: CDP-diacylglycerol--glycerol-3-phosphate 3-phosphatidyltransferase, mitochondrial (PGS1)

References:
PMID 16678169, PMID 21173190, PMID 22409430, PMID 16460752, PMID 24549054, PMID 7772607, PMID 14702039, PMID 17974005